Pathway: C5-Branched dibasic acid metabolism - Bacillus sp. X1(2014)
KEGG pathway gst00660
Organism: Bacillus sp. X1(2014) (Prokaryotes > Bacteria > Bacilli > Bacillus)
Genes are placed on KEGG's reference pathway by orthology. The organism may not use every step.
Class: Metabolism > Carbohydrate metabolism

[Isoleucine biosynthesis, pyruvate => 2-oxobutanoate (module M00535, partly present)]
1. Pyruvate => (R)-2-Methylmalate. Reaction R07399. No gene is listed for this step.
2. (R)-2-Methylmalate <=> 2-Methylmaleate. (R)-2-Methylmalate <=> 2-Methylmaleate + H2O (R03896, EC 4.2.1.35). Catalysed by 3-isopropylmalate/(R)-2-methylmalate dehydratase large subunit: HW35_13280; 3-isopropylmalate/(R)-2-methylmalate dehydratase small subunit: HW35_13275.
3. 2-Methylmaleate <=> D-erythro-3-Methylmalate. 2-Methylmaleate + H2O <=> D-erythro-3-Methylmalate (R03898, EC 4.2.1.35). Catalysed by 3-isopropylmalate/(R)-2-methylmalate dehydratase large subunit: HW35_13280; 3-isopropylmalate/(R)-2-methylmalate dehydratase small subunit: HW35_13275.
4. D-erythro-3-Methylmalate <=> 2-Oxobutanoate. 2-Oxobutanoate + CO2 + NADH + H+ <=> D-erythro-3-Methylmalate + NAD+ (R00994, EC 1.1.1.85). Catalysed by 3-isopropylmalate dehydrogenase: HW35_13285.

[Further reactions]
* Pyruvate => (S)-2-Acetolactate. (S)-2-Acetolactate + CO2 <=> 2 Pyruvate (R00226, EC 2.2.1.6). Catalysed by acetolactate synthase I/II/III large subunit: HW35_13305; acetolactate synthase I/III small subunit: HW35_13300.
* Itaconate <=> Itaconyl-CoA. ATP + Itaconate + CoA <=> ADP + Orthophosphate + Itaconyl-CoA (R02404, EC 6.2.1.5). Catalysed by succinyl-CoA synthetase alpha subunit: HW35_16730; succinyl-CoA synthetase beta subunit: sucC (HW35_16725).
